Transport in Helicobacter pylori 26695
Subsystem of Helicobacter_pylori_26695_SEED_model (dengxiao01/model_contorl), a genome-scale metabolic model of Helicobacter pylori 26695. It holds 47 reactions and 26 genes.
The model file names no subsystems; reactions are grouped by the subsystem or pathway that their identifiers have in BiGG, VMH, KEGG or MetaCyc, so a group may be only a fragment of its pathway.

1. mnxr100258c3c2, EC 3.6.3.21, 7.4.2.1
   L-glutamine [extracellular region] + ATP [cytoplasm] + H2O [cytoplasm] -> H(+) [cytoplasm] + L-glutamine [cytoplasm] + ADP [cytoplasm] + phosphate [cytoplasm]
   Genes: peg.1158

2. mnxr100314c3c2
   glycine betaine [extracellular region] + ATP [cytoplasm] + H2O [cytoplasm] -> H(+) [cytoplasm] + glycine betaine [cytoplasm] + ADP [cytoplasm] + phosphate [cytoplasm]
   Genes: peg.810

3. mnxr100822c2c3
   PMF [extracellular region] + L-isoleucine [extracellular region] <-> PMF [cytoplasm] + L-isoleucine [cytoplasm]
   Genes: peg.1318

4. mnxr101372c2c3
   PMF [extracellular region] + (S)-malate [extracellular region] <-> PMF [cytoplasm] + (S)-malate [cytoplasm]
   Genes: peg.716

5. mnxr104466c2c3
   PMF [extracellular region] + sulfate [extracellular region] <-> PMF [cytoplasm] + sulfate [cytoplasm]
   Genes: peg.224

6. mnxr104818c2c3
   PMF [extracellular region] + thymidine [extracellular region] <-> PMF [cytoplasm] + thymidine [cytoplasm]
   Genes: peg.1167

7. mnxr144945c2c3
   PMF [extracellular region] + D-galactose [extracellular region] <-> PMF [cytoplasm] + D-galactose [cytoplasm]
   Genes: peg.1161

8. mnxr188273c2c3
   PMF [extracellular region] + inosine [extracellular region] <-> PMF [cytoplasm] + inosine [cytoplasm]
   Genes: peg.1167

9. mnxr190595c2c3
   PMF [extracellular region] + adenosine [extracellular region] <-> PMF [cytoplasm] + adenosine [cytoplasm]
   Genes: peg.1167

10. mnxr190866c2c3
   PMF [extracellular region] + cytidine [extracellular region] <-> PMF [cytoplasm] + cytidine [cytoplasm]
   Genes: peg.1167

11. mnxr191136c2c3
   PMF [extracellular region] + L-leucine [extracellular region] <-> PMF [cytoplasm] + L-leucine [cytoplasm]
   Genes: peg.1318

12. mnxr95090c2c3
   PMF [extracellular region] + 5-(methylsulfanyl)-D-ribose [extracellular region] <-> PMF [cytoplasm] + 5-(methylsulfanyl)-D-ribose [cytoplasm]

13. mnxr99713c2c3
   PMF [extracellular region] + fumarate [extracellular region] <-> PMF [cytoplasm] + fumarate [cytoplasm]
   Genes: peg.716

14. mnxr101472c3c2, EC 7.4.2.11
   D-methionine [extracellular region] + ATP [cytoplasm] + H2O [cytoplasm] -> D-methionine [cytoplasm] + H(+) [cytoplasm] + ADP [cytoplasm] + phosphate [cytoplasm]
   Genes: peg.1550 and peg.1562 and peg.1563

15. mnxr101487c3c2
   ATP [cytoplasm] + L methionine R oxide [extracellular region] + H2O [cytoplasm] -> H(+) [cytoplasm] + ADP [cytoplasm] + L methionine R oxide [cytoplasm] + phosphate [cytoplasm]
   Genes: peg.1550 and peg.1562 and peg.1563

16. mnxr101489c3c2, EC 3.6.3.22, 7.4.2.11
   ATP [cytoplasm] + L-methionine [extracellular region] + H2O [cytoplasm] -> H(+) [cytoplasm] + ADP [cytoplasm] + L-methionine [cytoplasm] + phosphate [cytoplasm]
   Genes: peg.1550 and peg.1562 and peg.1563

17. mnxr101505c3c2, EC 3.6.3.2, 7.2.2.14
   ATP [cytoplasm] + Mg(2+) [extracellular region] + H2O [cytoplasm] -> H(+) [cytoplasm] + ADP [cytoplasm] + Mg(2+) [cytoplasm] + phosphate [cytoplasm]

18. mnxr101680c3c2, EC 3.6.3.35, 7.2.2.5
   Mn(2+) [extracellular region] + ATP [cytoplasm] + H2O [cytoplasm] -> H(+) [cytoplasm] + Mn(2+) [cytoplasm] + ADP [cytoplasm] + phosphate [cytoplasm]

19. mnxr101689c3c2, EC 3.6.3.29, 7.3.2.5
   ATP [cytoplasm] + molybdate [extracellular region] + H2O [cytoplasm] -> H(+) [cytoplasm] + ADP [cytoplasm] + molybdate [cytoplasm] + phosphate [cytoplasm]
   Genes: peg.469 and peg.470 and peg.471

20. mnxr102870c3c2, EC 3.6.3.27, 7.3.2.1
   H(+) [cytoplasm] + ADP [cytoplasm] + 2 phosphate [cytoplasm] <-> ATP [cytoplasm] + phosphate [extracellular region] + H2O [cytoplasm]

21. mnxr103210c3c2, EC 3.6.3.22
   L-proline [extracellular region] + ATP [cytoplasm] + H2O [cytoplasm] -> L-proline [cytoplasm] + H(+) [cytoplasm] + ADP [cytoplasm] + phosphate [cytoplasm]
   Genes: peg.810

22. mnxr105281c3c2, EC 3.6.3.5, 7.2.2.20
   ATP [cytoplasm] + Zn(2+) [extracellular region] + H2O [cytoplasm] -> H(+) [cytoplasm] + ADP [cytoplasm] + Zn(2+) [cytoplasm] + phosphate [cytoplasm]

23. mnxr127034c3c2, EC 3.6.3.23
   ATP [cytoplasm] + L-alanyl-L-histidine [extracellular region] + H2O [cytoplasm] -> H(+) [cytoplasm] + ADP [cytoplasm] + L-alanyl-L-histidine [cytoplasm] + phosphate [cytoplasm]
   Genes: (peg.1239 and peg.1240) or (peg.246 and peg.247) or (peg.294 and peg.295 and peg.296 and peg.297 and peg.298)

24. mnxr137158c3c2
   ATP [cytoplasm] + Gly-Cys [extracellular region] + H2O [cytoplasm] -> H(+) [cytoplasm] + ADP [cytoplasm] + Gly-Cys [cytoplasm] + phosphate [cytoplasm]
   Genes: (peg.1239 and peg.1240) or (peg.246 and peg.247) or (peg.294 and peg.295 and peg.296 and peg.297 and peg.298)

25. mnxr137159c3c2, EC 3.6.3.23
   Gly-Leu [extracellular region] + ATP [cytoplasm] + H2O [cytoplasm] -> Gly-Leu [cytoplasm] + H(+) [cytoplasm] + ADP [cytoplasm] + phosphate [cytoplasm]
   Genes: (peg.1239 and peg.1240) or (peg.246 and peg.247) or (peg.294 and peg.295 and peg.296 and peg.297 and peg.298)

26. mnxr137161c3c2
   ATP [cytoplasm] + Gly-Tyr [extracellular region] + H2O [cytoplasm] -> H(+) [cytoplasm] + ADP [cytoplasm] + Gly-Tyr [cytoplasm] + phosphate [cytoplasm]
   Genes: (peg.1239 and peg.1240) or (peg.246 and peg.247) or (peg.294 and peg.295 and peg.296 and peg.297 and peg.298)

27. mnxr144822c3c2
   ATP [cytoplasm] + Gly-Phe [extracellular region] + H2O [cytoplasm] -> H(+) [cytoplasm] + ADP [cytoplasm] + Gly-Phe [cytoplasm] + phosphate [cytoplasm]
   Genes: (peg.1239 and peg.1240) or (peg.246 and peg.247) or (peg.294 and peg.295 and peg.296 and peg.297 and peg.298)

28. mnxr152139c3c2, EC 3.6.3.23
   ATP [cytoplasm] + Gly-Asp [extracellular region] + H2O [cytoplasm] -> H(+) [cytoplasm] + ADP [cytoplasm] + Gly-Asp [cytoplasm] + phosphate [cytoplasm]
   Genes: (peg.1239 and peg.1240) or (peg.246 and peg.247) or (peg.294 and peg.295 and peg.296 and peg.297 and peg.298)

29. mnxr153367c3c2, EC 3.6.3.23
   ATP [cytoplasm] + L-alanyl-L-leucine [extracellular region] + H2O [cytoplasm] -> H(+) [cytoplasm] + ADP [cytoplasm] + L-alanyl-L-leucine [cytoplasm] + phosphate [cytoplasm]
   Genes: (peg.1239 and peg.1240) or (peg.246 and peg.247) or (peg.294 and peg.295 and peg.296 and peg.297 and peg.298)

30. mnxr189550c3c2
   L-methionine S-oxide [extracellular region] + ATP [cytoplasm] + H2O [cytoplasm] -> L-methionine S-oxide [cytoplasm] + H(+) [cytoplasm] + ADP [cytoplasm] + phosphate [cytoplasm]
   Genes: peg.1550 and peg.1562 and peg.1563

31. mnxr95007c2c3
   4-hydroxybenzyl alcohol [extracellular region] <-> 4-hydroxybenzyl alcohol [cytoplasm]

32. mnxr97467c3c2, EC 3.6.3.23
   ATP [cytoplasm] + L-alanyl-L-aspartate [extracellular region] + H2O [cytoplasm] -> H(+) [cytoplasm] + ADP [cytoplasm] + L-alanyl-L-aspartate [cytoplasm] + phosphate [cytoplasm]
   Genes: (peg.1239 and peg.1240) or (peg.246 and peg.247) or (peg.294 and peg.295 and peg.296 and peg.297 and peg.298)

33. mnxr97468c3c2
   ATP [cytoplasm] + Gly glu L [extracellular region] + H2O [cytoplasm] -> H(+) [cytoplasm] + ADP [cytoplasm] + Gly glu L [cytoplasm] + phosphate [cytoplasm]
   Genes: (peg.1239 and peg.1240) or (peg.246 and peg.247) or (peg.294 and peg.295 and peg.296 and peg.297 and peg.298)

34. mnxr97469c3c2, EC 3.6.3.23
   ATP [cytoplasm] + glycyl-L-methionine [extracellular region] + H2O [cytoplasm] -> H(+) [cytoplasm] + ADP [cytoplasm] + glycyl-L-methionine [cytoplasm] + phosphate [cytoplasm]
   Genes: (peg.1239 and peg.1240) or (peg.246 and peg.247) or (peg.294 and peg.295 and peg.296 and peg.297 and peg.298)

35. mnxr97470c3c2
   ATP [cytoplasm] + Met L ala L [extracellular region] + H2O [cytoplasm] -> H(+) [cytoplasm] + ADP [cytoplasm] + Met L ala L [cytoplasm] + phosphate [cytoplasm]
   Genes: (peg.1239 and peg.1240) or (peg.246 and peg.247) or (peg.294 and peg.295 and peg.296 and peg.297 and peg.298)

36. mnxr97472c3c2
   ATP [cytoplasm] + Gly pro L [extracellular region] + H2O [cytoplasm] -> H(+) [cytoplasm] + ADP [cytoplasm] + Gly pro L [cytoplasm] + phosphate [cytoplasm]
   Genes: (peg.1239 and peg.1240) or (peg.246 and peg.247) or (peg.294 and peg.295 and peg.296 and peg.297 and peg.298)

37. mnxr97473c3c2, EC 3.6.3.23
   ATP [cytoplasm] + L-alanyl-L-glutamine [extracellular region] + H2O [cytoplasm] -> H(+) [cytoplasm] + ADP [cytoplasm] + L-alanyl-L-glutamine [cytoplasm] + phosphate [cytoplasm]
   Genes: (peg.1239 and peg.1240) or (peg.246 and peg.247) or (peg.294 and peg.295 and peg.296 and peg.297 and peg.298)

38. mnxr97474c3c2
   ATP [cytoplasm] + Ala L glu L [extracellular region] + H2O [cytoplasm] -> H(+) [cytoplasm] + ADP [cytoplasm] + Ala L glu L [cytoplasm] + phosphate [cytoplasm]
   Genes: (peg.1239 and peg.1240) or (peg.246 and peg.247) or (peg.294 and peg.295 and peg.296 and peg.297 and peg.298)

39. mnxr97475c3c2, EC 3.6.3.23
   L-alanylglycine [extracellular region] + ATP [cytoplasm] + H2O [cytoplasm] -> L-alanylglycine [cytoplasm] + H(+) [cytoplasm] + ADP [cytoplasm] + phosphate [cytoplasm]
   Genes: (peg.1239 and peg.1240) or (peg.246 and peg.247) or (peg.294 and peg.295 and peg.296 and peg.297 and peg.298)

40. mnxr97478c3c2
   ATP [cytoplasm] + Ala L Thr L [extracellular region] + H2O [cytoplasm] -> H(+) [cytoplasm] + ADP [cytoplasm] + Ala L Thr L [cytoplasm] + phosphate [cytoplasm]
   Genes: (peg.1239 and peg.1240) or (peg.246 and peg.247) or (peg.294 and peg.295 and peg.296 and peg.297 and peg.298)

41. mnxr97479c3c2
   ATP [cytoplasm] + Gly asn L [extracellular region] + H2O [cytoplasm] -> H(+) [cytoplasm] + ADP [cytoplasm] + Gly asn L [cytoplasm] + phosphate [cytoplasm]
   Genes: (peg.1239 and peg.1240) or (peg.246 and peg.247) or (peg.294 and peg.295 and peg.296 and peg.297 and peg.298)

42. mnxr97480c3c2, EC 3.6.3.23
   ATP [cytoplasm] + glycyl-L-glutamine [extracellular region] + H2O [cytoplasm] -> H(+) [cytoplasm] + ADP [cytoplasm] + glycyl-L-glutamine [cytoplasm] + phosphate [cytoplasm]
   Genes: (peg.1239 and peg.1240) or (peg.246 and peg.247) or (peg.294 and peg.295 and peg.296 and peg.297 and peg.298)

43. mnxr99504c3c2
   ATP [cytoplasm] + Fe(2+) [extracellular region] + H2O [cytoplasm] -> H(+) [cytoplasm] + ADP [cytoplasm] + Fe(2+) [cytoplasm] + phosphate [cytoplasm]
   Genes: peg.679

44. mnxr99525c3c2, EC 3.6.3.30, 7.2.2.7
   ATP [cytoplasm] + Fe(3+) [extracellular region] + H2O [cytoplasm] -> H(+) [cytoplasm] + ADP [cytoplasm] + Fe(3+) [cytoplasm] + phosphate [cytoplasm]

45. mnxr99538c3c2
   2 citrate [extracellular region] + ATP [cytoplasm] + Fe(3+) [extracellular region] + H2O [cytoplasm] -> 2 citrate [cytoplasm] + H(+) [cytoplasm] + ADP [cytoplasm] + Fe(3+) [cytoplasm] + phosphate [cytoplasm]
   Genes: peg.1387 or peg.678 or peg.798

Boundary reactions, extracellular region, both ways: 4-hydroxybenzyl alcohol; Fe(3+).

Genes: peg.1158, peg.810, peg.1318, peg.716, peg.1550, peg.1562, peg.1563, peg.469, peg.470, peg.471, peg.224, peg.1167, peg.1239, peg.1240, peg.246, peg.247, peg.294, peg.295, peg.296, peg.297, peg.298, peg.1161, peg.679, peg.1387, peg.678, peg.798